# Degradation of aromatic compounds - Epargyreus clarus
KEGG pathway eclr01220
Organism: Epargyreus clarus (Eukaryotes > Animals > Insects > Lepidoptera)
The steps and any description are KEGG's general ones. This genome's genes are matched to them by orthology.
Only part of this genome's gene assignments is listed here.
Class: Pathway map

Reactions:
- 6-Hydroxyhexanoic acid => Adipate semialdehyde. 6-Hydroxyhexanoic acid + NADP+ <=> Adipate semialdehyde + NADPH + H+ (R05231, EC 1.1.1.2). Catalysed by alcohol dehydrogenase (NADP+): 140742860.
- 1-Hydroxymethylnaphthalene => 1-Naphthaldehyde. 1-Hydroxymethylnaphthalene + NAD+ <=> 1-Naphthaldehyde + NADH + H+ (R06917, EC 1.1.1.1). Catalysed by S-(hydroxymethyl)glutathione dehydrogenase / alcohol dehydrogenase: Fdh (140755758).
- (2-Naphthyl)methanol => 2-Naphthaldehyde. (2-Naphthyl)methanol + NAD+ <=> 2-Naphthaldehyde + NADH + H+ (R06927, EC 1.1.1.1). Catalysed by S-(hydroxymethyl)glutathione dehydrogenase / alcohol dehydrogenase: Fdh.
